Ubiquinone and other terpenoid-quinone biosynthesis - Mycolicibacterium neoaurum VKM Ac-1815D
KEGG pathway mne00130
Organism: Mycolicibacterium neoaurum VKM Ac-1815D (Prokaryotes > Bacteria > Actinomycetota > Mycolicibacterium)
Genes are placed on KEGG's reference pathway by orthology. The organism may not use every step.
Class: Metabolism > Metabolism of cofactors and vitamins

Ubiquinone (UQ), also called coenzyme Q, and plastoquinone (PQ) are electron carriers in oxidative phosphorylation and photosynthesis, respectively. The quinoid nucleus of ubiquinone is derived from the shikimate pathway; 4-hydroxybenzoate is directly formed from chorismate in bacteria, while it can be formed from either chorismate or tyrosine in yeast. The following biosynthesis of terpenoid moiety involves reactions of prenylation, decarboxylation, and three hydroxylations alternating with three methylations. The order of these reactions are somewhat different between bacteria and yeast. Phylloquinone (vitamin K1), menaquinone (vitamin K2), and tocopherol (vitamin E) are fat-soluble vitamins. Phylloquinone is a compound present in all photosynthetic plants serving as a cofactor for photosystem I-mediated electron transport. Menaquinone is an obligatory component of the electron-transfer pathway in bacteria.

Menaquinone biosynthesis, chorismate (+ polyprenyl-PP) => menaquinol (module M00116, partly present)
Step 1: Chorismate <=> Isochorismate (R01717, EC 5.4.4.2). Catalysed by isochorismate synthase: D174_08685.
Step 2: Isochorismate => 2-Succinyl-5-enolpyruvyl-6-hydroxy-3-cyclohexene-1-carboxylate. Isochorismate + 2-Oxoglutarate <=> 2-Succinyl-5-enolpyruvyl-6-hydroxy-3-cyclohexene-1-carboxylate + CO2 (R08165, EC 2.2.1.9). Catalysed by 2-succinyl-5-enolpyruvyl-6-hydroxy-3-cyclohexene-1-carboxylate synthase: D174_05880.
Step 3: 2-Succinyl-5-enolpyruvyl-6-hydroxy-3-cyclohexene-1-carboxylate => (1R,6R)-6-Hydroxy-2-succinylcyclohexa-2,4-diene-1-carboxylate. Reaction R08166. No gene is listed for this step.
Step 4: (1R,6R)-6-Hydroxy-2-succinylcyclohexa-2,4-diene-1-carboxylate => 2-Succinylbenzoate. 2-Succinylbenzoate + H2O <=> (1R,6R)-6-Hydroxy-2-succinylcyclohexa-2,4-diene-1-carboxylate (R04031, EC 4.2.1.113). Catalysed by o-succinylbenzoate synthase: D174_05855, D174_15205.
Step 5: 2-Succinylbenzoate => 2-Succinylbenzoyl-CoA. ATP + 2-Succinylbenzoate + CoA <=> AMP + Diphosphate + 2-Succinylbenzoyl-CoA (R04030, EC 6.2.1.26). Catalysed by o-succinylbenzoate---CoA ligase: D174_05695.
Step 6: 2-Succinylbenzoyl-CoA <=> 1,4-Dihydroxy-2-naphthoyl-CoA. 2-Succinylbenzoyl-CoA <=> 1,4-Dihydroxy-2-naphthoyl-CoA + H2O (R07263, EC 4.1.3.36). Catalysed by naphthoate synthase: D174_05805.
Step 7: 1,4-Dihydroxy-2-naphthoyl-CoA => 1,4-Dihydroxy-2-naphthoate. 1,4-Dihydroxy-2-naphthoyl-CoA + H2O <=> 1,4-Dihydroxy-2-naphthoate + CoA (R07262, EC 3.1.2.28). Catalysed by 1,4-dihydroxy-2-naphthoyl-CoA hydrolase: D174_15750.
Step 8: 1,4-Dihydroxy-2-naphthoate + all-trans-Polyprenyl diphosphate => Demethylmenaquinol. all-trans-Polyprenyl diphosphate + 1,4-Dihydroxy-2-naphthoate <=> Demethylmenaquinol + Diphosphate + CO2 (R10757, EC 2.5.1.74). Catalysed by 1,4-dihydroxy-2-naphthoate polyprenyltransferase: D174_05605.
Step 9: Demethylmenaquinol => Menaquinol. Demethylmenaquinol + S-Adenosyl-L-methionine <=> Menaquinol + S-Adenosyl-L-homocysteine (R09736, EC 2.1.1.163). Catalysed by demethylmenaquinone methyltransferase / 2-methoxy-6-polyprenyl-1,4-benzoquinol methylase: D174_05990.

Further reactions
  2-Methoxy-6-all-trans-polyprenyl-1,4-benzoquinol => 5-Methoxy-2-methyl-3-(all-trans-polyprenyl)benzene-1,4-diol. S-Adenosyl-L-methionine + 2-Methoxy-6-all-trans-polyprenyl-1,4-benzoquinol <=> S-Adenosyl-L-homocysteine + 5-Methoxy-2-methyl-3-(all-trans-polyprenyl)benzene-1,4-diol (R09737, EC 2.1.1.201). Catalysed by demethylmenaquinone methyltransferase / 2-methoxy-6-polyprenyl-1,4-benzoquinol methylase: D174_05990.
  Phylloquinone => Phylloquinol. Phylloquinone + NADH + H+ <=> Phylloquinol + NAD+ (R03816, EC 1.6.5.2). Catalysed by NAD(P)H dehydrogenase (quinone): D174_14190.
  Menaquinone => Menaquinol. Menaquinone + H+ + NADH <=> Menaquinol + NAD+ (R02964, EC 1.6.5.2). Catalysed by NAD(P)H dehydrogenase (quinone): D174_14190.
  2-Polyprenyl-6-methoxy-1,4-benzoquinone + S-Adenosyl-L-methionine <=> 2-Polyprenyl-3-methyl-6-methoxy-1,4-benzoquinone + S-Adenosyl-L-homocysteine (R08774). Catalysed by demethylmenaquinone methyltransferase / 2-methoxy-6-polyprenyl-1,4-benzoquinol methylase: D174_05990.

Compounds on the reference map, across all species
L-Tyrosine; 4-Hydroxybenzoate; p-Coumaroyl-CoA; Chorismate; Geranyl diphosphate; Geranylgeranyl diphosphate; Ubiquinol; trans-Cinnamate; Homogentisate; 4-Coumarate; Menaquinone; Isochorismate; 3-(4-Hydroxyphenyl)pyruvate; Phylloquinone; alpha-Tocopherol; gamma-Tocopherol; 2-Succinylbenzoate; 4-Hydroxybenzoyl-CoA; 2-Succinylbenzoyl-CoA; Phylloquinol; 1,4-Dihydroxy-2-naphthoate; (R)-3-(4-Hydroxyphenyl)lactate; 4-(beta-D-Glucosyloxy)benzoate; all-trans-Nonaprenyl diphosphate; Phytyl diphosphate; 2-Polyprenylphenol; (1R,6R)-6-Hydroxy-2-succinylcyclohexa-2,4-diene-1-carboxylate; Menaquinol; all-trans-Polyprenyl diphosphate; 4-Hydroxy-3-polyprenylbenzoate; Vitamin K1 epoxide; Spirodilactone; Geranylhydroquinone; 2-Phytyl-1,4-naphthoquinone; delta-Tocopherol; beta-Tocopherol; alpha-Tocotrienol; beta-Tocotrienol; gamma-Tocotrienol; delta-Tocotrienol; 1,4-Dihydroxy-2-naphthoyl-CoA; 2-Methyl-6-phytylquinol; 2,3-Dimethyl-5-phytylquinol; 2-Succinyl-5-enolpyruvyl-6-hydroxy-3-cyclohexene-1-carboxylate; Plastoquinol-9; Futalosine; Dehypoxanthine futalosine; Cyclic dehypoxanthine futalosine; 1,4-Dihydroxy-6-naphthoate; Shikonin; 2-Polyprenyl-6-hydroxyphenol; 2-Polyprenyl-6-methoxyphenol; 3,4-Dihydroxy-5-polyprenylbenzoate; 3-Methoxy-4-hydroxy-5-polyprenylbenzoate; 2-Methyl-6-solanyl-1,4-benzoquinol; Geranyl-hydroxybenzoate; 3''-Hydroxy-geranylhydroquinone; Deoxyshikonin; Dihydroechinofuran; Dihydroshikonofuran; Demethylmenaquinol; 2-Methoxy-6-all-trans-polyprenyl-1,4-benzoquinol; 5-Methoxy-2-methyl-3-(all-trans-polyprenyl)benzene-1,4-diol; 2,3-Epoxymenaquinone; 6-Geranylgeranyl-2-methylbenzene-1,4-diol; 6-Geranylgeranyl-2,3-dimethylbenzene-1,4-diol; 3-[(1-Carboxyvinyl)oxy]benzoate; 6-Amino-6-deoxyfutalosine; Demethylphylloquinol; 3-Demethylubiquinol; 2-Carboxy-1,4-naphthoquinone

Related pathways
  Oxidative phosphorylation; Phenylalanine, tyrosine and tryptophan biosynthesis; Terpenoid backbone biosynthesis
